Cardiolipin Biosynthesis CL(i-12:0/15:0/i-16:0/23:0) (SMP0232532)

Organism: Homo sapiens
Category: Metabolite Pathway / Metabolic

Summary
Cardiolipin (CL) is an important component of the inner mitochondrial membrane where it constitutes about 20% of the total lipid composition. It is essential for the optimal function of numerous enzymes that are involved in mitochondrial energy metabolism (Wikipedia). Cardiolipin biosynthesis occurs mainly in the mitochondria, but there also exists an alternative synthesis route for CDP-diacylglycerol that takes place in the endoplasmic reticulum. This second route may supplement this pathway. All membrane-localized enzymes are coloured dark green in the image. First, dihydroxyacetone phosphate (or glycerone phosphate) from glycolysis is used by the cytosolic enzyme glycerol-3-phosphate dehydrogenase [NAD(+)] to synthesize sn-glycerol 3-phosphate. Second, the mitochondrial outer membrane enzyme glycerol-3-phosphate acyltransferase esterifies an acyl-group to the sn-1 position of sn-glycerol 3-phosphate to form 1-acyl-sn-glycerol 3-phosphate (lysophosphatidic acid or LPA). Third, the enzyme 1-acyl-sn-glycerol-3-phosphate acyltransferase converts LPA into phosphatidic acid (PA or 1,2-diacyl-sn-glycerol 3-phosphate) by esterifying an acyl-group to the sn-2 position of the glycerol backbone. PA is then transferred to the inner mitochondrial membrane to continue cardiolipin synthesis. Fourth, magnesium-dependent phosphatidate cytidylyltransferase catalyzes the conversion of PA into CDP-diacylglycerol. Fifth, CDP-diacylglycerol--glycerol-3-phosphate 3-phosphatidyltransferase synthesizes phosphatidylglycerophosphate (PGP). Sixth, phosphatidylglycerophosphatase and protein-tyrosine phosphatase dephosphorylates PGP to form phosphatidylglycerol (PG). Last, cardiolipin synthase catalyzes the synthesis of cardiolipin by transferring a phosphatidyl group from a second CDP-diacylglycerol to PG. It requires a divalent metal cation cofactor.

Reactions among these elements
1. Dihydroxyacetone phosphate + NADH => Glycerol 3-phosphate + NAD; enzyme: Glycerol-3-phosphate dehydrogenase [NAD(+)], cytoplasmic (GPD1)
2. Isododecanoyl-CoA + Glycerol 3-phosphate => Coenzyme A + LysoPA(i-12:0/0:0); enzyme: Glycerol-3-phosphate acyltransferase (GPAM)

Proteins
Glycerol-3-phosphate dehydrogenase [NAD(+)], cytoplasmic (GPD1, P21695); 1-Acyl-sn-glycerol-3-phosphate acyltransferase epsilon (AGPAT5, Q9NUQ2); Phosphatidate cytidylyltransferase 2 (CDS2, O95674); CDP-diacylglycerol--glycerol-3-phosphate 3-phosphatidyltransferase, mitochondrial (PGS1, Q32NB8); Phosphatidylglycerophosphatase and protein-tyrosine phosphatase 1 (PTPMT1, Q8WUK0); Cardiolipin synthase (CRLS1, Q9UJA2); Glycerol-3-phosphate acyltransferase

Genes in the diagram
GPAM

Metabolites
Coenzyme A; Cytidine monophosphate; Cytidine triphosphate; Dihydroxyacetone phosphate; Glycerol 3-phosphate; Hydrogen Ion; Isododecanoyl-CoA; LysoPA(i-12:0/0:0); NAD; NADH; Pentadecanoyl-CoA; PG(16:0/16:0); Phosphate; Pyrophosphate; Water

References
PMID 16678169, PMID 21173190, PMID 22409430, PMID 18238778, PMID 16460752, PMID 24549054, PMID 7772607, PMID 14702039, PMID 17974005